Fatty acid elongation in Bacteroides salanitronis (strain DSM 18170 / JCM 13567 / BL78)
Subsystem of Path2Models BMID000000141882, a genome-scale metabolic model of Bacteroides salanitronis (strain DSM 18170 / JCM 13567 / BL78). It holds 1 reaction and 3 genes.
The model assigns no subsystems; reactions are grouped by the KEGG pathway of their KEGG reaction, so a group may be only a fragment of its pathway. Arrows are two-way because the pipeline did not curate directions.

- H2O + palmitoyl-CoA <-> H(+) + palmitate + CoA in the intracellular. Palmitoyl-CoA hydrolase (EC 3.1.2.2, 3.1.2.22), encoded by Bacsa_0194 or Bacsa_0938 or Bacsa_2054.